# Apolipoprotein C-III precursor (gene APOC3, UniProt P02656, HMDBP01987, locus 11q23.1-q23.2); also called Apo-CIII, ApoC-III (part 13 of 36)

Organism: Homo sapiens

## Associated metabolites
TG(24:0/18:3(6Z,9Z,12Z)/14:1(9Z)) (PMID 22907079); TG(24:0/18:3(6Z,9Z,12Z)/16:1(9Z)) (PMID 22907079); TG(24:0/18:3(6Z,9Z,12Z)/18:1(11Z)) (PMID 22907079); TG(24:0/18:3(6Z,9Z,12Z)/18:1(9Z)) (PMID 22907079); TG(24:0/18:3(6Z,9Z,12Z)/20:1(11Z)) (PMID 22907079); TG(24:0/18:3(6Z,9Z,12Z)/20:3(5Z,8Z,11Z)) (PMID 22907079); TG(24:0/18:3(6Z,9Z,12Z)/22:1(13Z)) (PMID 22907079); TG(24:0/18:3(6Z,9Z,12Z)/24:1(15Z)) (PMID 22907079); TG(24:0/18:3(6Z,9Z,12Z)/18:2(9Z,12Z)) (PMID 22907079); TG(24:0/18:3(6Z,9Z,12Z)/18:3(6Z,9Z,12Z)) (PMID 22907079); TG(24:0/18:3(6Z,9Z,12Z)/20:2n6) (PMID 22907079); TG(24:0/18:3(6Z,9Z,12Z)/20:3n6) (PMID 22907079); TG(24:0/18:3(6Z,9Z,12Z)/20:4(5Z,8Z,11Z,14Z)) (PMID 22907079); TG(24:0/18:3(6Z,9Z,12Z)/22:2(13Z,16Z)) (PMID 22907079); TG(24:0/18:3(6Z,9Z,12Z)/22:4(7Z,10Z,13Z,16Z)) (PMID 22907079); TG(24:0/18:3(6Z,9Z,12Z)/22:5(4Z,7Z,10Z,13Z,16Z)) (PMID 22907079); TG(24:0/18:3(6Z,9Z,12Z)/18:3(9Z,12Z,15Z)) (PMID 22907079); TG(24:0/18:3(6Z,9Z,12Z)/18:4(6Z,9Z,12Z,15Z)) (PMID 22907079); TG(24:0/18:3(6Z,9Z,12Z)/20:4(8Z,11Z,14Z,17Z)) (PMID 22907079); TG(24:0/18:3(6Z,9Z,12Z)/20:5(5Z,8Z,11Z,14Z,17Z)) (PMID 22907079); TG(24:0/18:3(6Z,9Z,12Z)/22:5(7Z,10Z,13Z,16Z,19Z)) (PMID 22907079); TG(24:0/18:3(6Z,9Z,12Z)/22:6(4Z,7Z,10Z,13Z,16Z,19Z)) (PMID 22907079); TG(24:0/18:3(6Z,9Z,12Z)/O-18:0) (PMID 22907079); TG(24:0/20:2n6/24:0) (PMID 22907079); TG(24:0/20:2n6/14:1(9Z)) (PMID 22907079); TG(24:0/20:2n6/16:1(9Z)) (PMID 22907079); TG(24:0/20:2n6/18:1(11Z)) (PMID 22907079); TG(24:0/20:2n6/18:1(9Z)) (PMID 22907079); TG(24:0/20:2n6/20:1(11Z)) (PMID 22907079); TG(24:0/20:2n6/20:3(5Z,8Z,11Z)) (PMID 22907079); TG(24:0/20:2n6/22:1(13Z)) (PMID 22907079); TG(24:0/20:2n6/24:1(15Z)) (PMID 22907079); TG(24:0/20:2n6/18:2(9Z,12Z)) (PMID 22907079); TG(24:0/20:2n6/18:3(6Z,9Z,12Z)) (PMID 22907079); TG(24:0/20:2n6/20:2n6) (PMID 22907079); TG(24:0/20:2n6/20:3n6) (PMID 22907079); TG(24:0/20:2n6/20:4(5Z,8Z,11Z,14Z)) (PMID 22907079); TG(24:0/20:2n6/22:2(13Z,16Z)) (PMID 22907079); TG(24:0/20:2n6/22:4(7Z,10Z,13Z,16Z)) (PMID 22907079); TG(24:0/20:2n6/22:5(4Z,7Z,10Z,13Z,16Z)) (PMID 22907079); TG(24:0/20:2n6/18:3(9Z,12Z,15Z)) (PMID 22907079); TG(24:0/20:2n6/18:4(6Z,9Z,12Z,15Z)) (PMID 22907079); TG(24:0/20:2n6/20:4(8Z,11Z,14Z,17Z)) (PMID 22907079); TG(24:0/20:2n6/20:5(5Z,8Z,11Z,14Z,17Z)) (PMID 22907079); TG(24:0/20:2n6/22:5(7Z,10Z,13Z,16Z,19Z)) (PMID 22907079); TG(24:0/20:2n6/22:6(4Z,7Z,10Z,13Z,16Z,19Z)) (PMID 22907079); TG(24:0/20:2n6/O-18:0) (PMID 22907079); TG(24:0/20:3n6/24:0) (PMID 22907079); TG(24:0/20:3n6/14:1(9Z)) (PMID 22907079); TG(24:0/20:3n6/16:1(9Z)) (PMID 22907079); TG(24:0/20:3n6/18:1(11Z)) (PMID 22907079); TG(24:0/20:3n6/18:1(9Z)) (PMID 22907079); TG(24:0/20:3n6/20:1(11Z)) (PMID 22907079); TG(24:0/20:3n6/20:3(5Z,8Z,11Z)) (PMID 22907079); TG(24:0/20:3n6/22:1(13Z)) (PMID 22907079); TG(24:0/20:3n6/24:1(15Z)) (PMID 22907079); TG(24:0/20:3n6/18:2(9Z,12Z)) (PMID 22907079); TG(24:0/20:3n6/18:3(6Z,9Z,12Z)) (PMID 22907079); TG(24:0/20:3n6/20:2n6) (PMID 22907079); TG(24:0/20:3n6/20:3n6) (PMID 22907079); TG(24:0/20:3n6/20:4(5Z,8Z,11Z,14Z)) (PMID 22907079); TG(24:0/20:3n6/22:2(13Z,16Z)) (PMID 22907079); TG(24:0/20:3n6/22:4(7Z,10Z,13Z,16Z)) (PMID 22907079); TG(24:0/20:3n6/22:5(4Z,7Z,10Z,13Z,16Z)) (PMID 22907079); TG(24:0/20:3n6/18:3(9Z,12Z,15Z)) (PMID 22907079); TG(24:0/20:3n6/18:4(6Z,9Z,12Z,15Z)) (PMID 22907079); TG(24:0/20:3n6/20:4(8Z,11Z,14Z,17Z)) (PMID 22907079); TG(24:0/20:3n6/20:5(5Z,8Z,11Z,14Z,17Z)) (PMID 22907079); TG(24:0/20:3n6/22:5(7Z,10Z,13Z,16Z,19Z)) (PMID 22907079); TG(24:0/20:3n6/22:6(4Z,7Z,10Z,13Z,16Z,19Z)) (PMID 22907079); TG(24:0/20:3n6/O-18:0) (PMID 22907079); TG(24:0/20:4(5Z,8Z,11Z,14Z)/24:0) (PMID 22907079); TG(24:0/20:4(5Z,8Z,11Z,14Z)/14:1(9Z)) (PMID 22907079); TG(24:0/20:4(5Z,8Z,11Z,14Z)/16:1(9Z)) (PMID 22907079); TG(24:0/20:4(5Z,8Z,11Z,14Z)/18:1(11Z)) (PMID 22907079); TG(24:0/20:4(5Z,8Z,11Z,14Z)/18:1(9Z)) (PMID 22907079); TG(24:0/20:4(5Z,8Z,11Z,14Z)/20:1(11Z)) (PMID 22907079); TG(24:0/20:4(5Z,8Z,11Z,14Z)/20:3(5Z,8Z,11Z)) (PMID 22907079); TG(24:0/20:4(5Z,8Z,11Z,14Z)/22:1(13Z)) (PMID 22907079); TG(24:0/20:4(5Z,8Z,11Z,14Z)/24:1(15Z)) (PMID 22907079); TG(24:0/20:4(5Z,8Z,11Z,14Z)/18:2(9Z,12Z)) (PMID 22907079); TG(24:0/20:4(5Z,8Z,11Z,14Z)/18:3(6Z,9Z,12Z)) (PMID 22907079); TG(24:0/20:4(5Z,8Z,11Z,14Z)/20:2n6) (PMID 22907079); TG(24:0/20:4(5Z,8Z,11Z,14Z)/20:3n6) (PMID 22907079); TG(24:0/20:4(5Z,8Z,11Z,14Z)/20:4(5Z,8Z,11Z,14Z)) (PMID 22907079); TG(24:0/20:4(5Z,8Z,11Z,14Z)/22:2(13Z,16Z)) (PMID 22907079); TG(24:0/20:4(5Z,8Z,11Z,14Z)/22:4(7Z,10Z,13Z,16Z)) (PMID 22907079); TG(24:0/20:4(5Z,8Z,11Z,14Z)/22:5(4Z,7Z,10Z,13Z,16Z)) (PMID 22907079); TG(24:0/20:4(5Z,8Z,11Z,14Z)/18:3(9Z,12Z,15Z)) (PMID 22907079); TG(24:0/20:4(5Z,8Z,11Z,14Z)/18:4(6Z,9Z,12Z,15Z)) (PMID 22907079); TG(24:0/20:4(5Z,8Z,11Z,14Z)/20:4(8Z,11Z,14Z,17Z)) (PMID 22907079); TG(24:0/20:4(5Z,8Z,11Z,14Z)/20:5(5Z,8Z,11Z,14Z,17Z)) (PMID 22907079); TG(24:0/20:4(5Z,8Z,11Z,14Z)/22:5(7Z,10Z,13Z,16Z,19Z)) (PMID 22907079); TG(24:0/20:4(5Z,8Z,11Z,14Z)/22:6(4Z,7Z,10Z,13Z,16Z,19Z)) (PMID 22907079); TG(24:0/20:4(5Z,8Z,11Z,14Z)/O-18:0) (PMID 22907079); TG(24:0/22:2(13Z,16Z)/24:0) (PMID 22907079); TG(24:0/22:2(13Z,16Z)/14:1(9Z)) (PMID 22907079); TG(24:0/22:2(13Z,16Z)/16:1(9Z)) (PMID 22907079); TG(24:0/22:2(13Z,16Z)/18:1(11Z)) (PMID 22907079); TG(24:0/22:2(13Z,16Z)/18:1(9Z)) (PMID 22907079); TG(24:0/22:2(13Z,16Z)/20:1(11Z)) (PMID 22907079); TG(24:0/22:2(13Z,16Z)/20:3(5Z,8Z,11Z)) (PMID 22907079); TG(24:0/22:2(13Z,16Z)/22:1(13Z)) (PMID 22907079); TG(24:0/22:2(13Z,16Z)/24:1(15Z)) (PMID 22907079); TG(24:0/22:2(13Z,16Z)/18:2(9Z,12Z)) (PMID 22907079); TG(24:0/22:2(13Z,16Z)/18:3(6Z,9Z,12Z)) (PMID 22907079); TG(24:0/22:2(13Z,16Z)/20:2n6) (PMID 22907079); TG(24:0/22:2(13Z,16Z)/20:3n6) (PMID 22907079); TG(24:0/22:2(13Z,16Z)/20:4(5Z,8Z,11Z,14Z)) (PMID 22907079); TG(24:0/22:2(13Z,16Z)/22:2(13Z,16Z)) (PMID 22907079); TG(24:0/22:2(13Z,16Z)/22:4(7Z,10Z,13Z,16Z)) (PMID 22907079); TG(24:0/22:2(13Z,16Z)/22:5(4Z,7Z,10Z,13Z,16Z)) (PMID 22907079); TG(24:0/22:2(13Z,16Z)/18:3(9Z,12Z,15Z)) (PMID 22907079); TG(24:0/22:2(13Z,16Z)/18:4(6Z,9Z,12Z,15Z)) (PMID 22907079); TG(24:0/22:2(13Z,16Z)/20:4(8Z,11Z,14Z,17Z)) (PMID 22907079); TG(24:0/22:2(13Z,16Z)/20:5(5Z,8Z,11Z,14Z,17Z)) (PMID 22907079); TG(24:0/22:2(13Z,16Z)/22:5(7Z,10Z,13Z,16Z,19Z)) (PMID 22907079); TG(24:0/22:2(13Z,16Z)/22:6(4Z,7Z,10Z,13Z,16Z,19Z)) (PMID 22907079); TG(24:0/22:2(13Z,16Z)/O-18:0) (PMID 22907079); TG(24:0/22:4(7Z,10Z,13Z,16Z)/24:0) (PMID 22907079); TG(24:0/22:4(7Z,10Z,13Z,16Z)/14:1(9Z)) (PMID 22907079); TG(24:0/22:4(7Z,10Z,13Z,16Z)/16:1(9Z)) (PMID 22907079); TG(24:0/22:4(7Z,10Z,13Z,16Z)/18:1(11Z)) (PMID 22907079); TG(24:0/22:4(7Z,10Z,13Z,16Z)/18:1(9Z)) (PMID 22907079); TG(24:0/22:4(7Z,10Z,13Z,16Z)/20:1(11Z)) (PMID 22907079); TG(24:0/22:4(7Z,10Z,13Z,16Z)/20:3(5Z,8Z,11Z)) (PMID 22907079); TG(24:0/22:4(7Z,10Z,13Z,16Z)/22:1(13Z)) (PMID 22907079); TG(24:0/22:4(7Z,10Z,13Z,16Z)/24:1(15Z)) (PMID 22907079); TG(24:0/22:4(7Z,10Z,13Z,16Z)/18:2(9Z,12Z)) (PMID 22907079); TG(24:0/22:4(7Z,10Z,13Z,16Z)/18:3(6Z,9Z,12Z)) (PMID 22907079); TG(24:0/22:4(7Z,10Z,13Z,16Z)/20:2n6) (PMID 22907079); TG(24:0/22:4(7Z,10Z,13Z,16Z)/20:3n6) (PMID 22907079); TG(24:0/22:4(7Z,10Z,13Z,16Z)/20:4(5Z,8Z,11Z,14Z)) (PMID 22907079); TG(24:0/22:4(7Z,10Z,13Z,16Z)/22:2(13Z,16Z)) (PMID 22907079); TG(24:0/22:4(7Z,10Z,13Z,16Z)/22:4(7Z,10Z,13Z,16Z)) (PMID 22907079); TG(24:0/22:4(7Z,10Z,13Z,16Z)/22:5(4Z,7Z,10Z,13Z,16Z)) (PMID 22907079); TG(24:0/22:4(7Z,10Z,13Z,16Z)/18:3(9Z,12Z,15Z)) (PMID 22907079); TG(24:0/22:4(7Z,10Z,13Z,16Z)/18:4(6Z,9Z,12Z,15Z)) (PMID 22907079); TG(24:0/22:4(7Z,10Z,13Z,16Z)/20:4(8Z,11Z,14Z,17Z)) (PMID 22907079); TG(24:0/22:4(7Z,10Z,13Z,16Z)/20:5(5Z,8Z,11Z,14Z,17Z)) (PMID 22907079); TG(24:0/22:4(7Z,10Z,13Z,16Z)/22:5(7Z,10Z,13Z,16Z,19Z)) (PMID 22907079); TG(24:0/22:4(7Z,10Z,13Z,16Z)/22:6(4Z,7Z,10Z,13Z,16Z,19Z)) (PMID 22907079); TG(24:0/22:4(7Z,10Z,13Z,16Z)/O-18:0) (PMID 22907079); TG(24:0/22:5(4Z,7Z,10Z,13Z,16Z)/24:0) (PMID 22907079); TG(24:0/22:5(4Z,7Z,10Z,13Z,16Z)/14:1(9Z)) (PMID 22907079); TG(24:0/22:5(4Z,7Z,10Z,13Z,16Z)/16:1(9Z)) (PMID 22907079); TG(24:0/22:5(4Z,7Z,10Z,13Z,16Z)/18:1(11Z)) (PMID 22907079); TG(24:0/22:5(4Z,7Z,10Z,13Z,16Z)/18:1(9Z)) (PMID 22907079); TG(24:0/22:5(4Z,7Z,10Z,13Z,16Z)/20:1(11Z)) (PMID 22907079); TG(24:0/22:5(4Z,7Z,10Z,13Z,16Z)/20:3(5Z,8Z,11Z)) (PMID 22907079); TG(24:0/22:5(4Z,7Z,10Z,13Z,16Z)/22:1(13Z)) (PMID 22907079); TG(24:0/22:5(4Z,7Z,10Z,13Z,16Z)/24:1(15Z)) (PMID 22907079); TG(24:0/22:5(4Z,7Z,10Z,13Z,16Z)/18:2(9Z,12Z)) (PMID 22907079); TG(24:0/22:5(4Z,7Z,10Z,13Z,16Z)/18:3(6Z,9Z,12Z)) (PMID 22907079); TG(24:0/22:5(4Z,7Z,10Z,13Z,16Z)/20:2n6) (PMID 22907079); TG(24:0/22:5(4Z,7Z,10Z,13Z,16Z)/20:3n6) (PMID 22907079); TG(24:0/22:5(4Z,7Z,10Z,13Z,16Z)/20:4(5Z,8Z,11Z,14Z)) (PMID 22907079); TG(24:0/22:5(4Z,7Z,10Z,13Z,16Z)/22:2(13Z,16Z)) (PMID 22907079); TG(24:0/22:5(4Z,7Z,10Z,13Z,16Z)/22:4(7Z,10Z,13Z,16Z)) (PMID 22907079); TG(24:0/22:5(4Z,7Z,10Z,13Z,16Z)/22:5(4Z,7Z,10Z,13Z,16Z)) (PMID 22907079); TG(24:0/22:5(4Z,7Z,10Z,13Z,16Z)/18:3(9Z,12Z,15Z)) (PMID 22907079); TG(24:0/22:5(4Z,7Z,10Z,13Z,16Z)/18:4(6Z,9Z,12Z,15Z)) (PMID 22907079); TG(24:0/22:5(4Z,7Z,10Z,13Z,16Z)/20:4(8Z,11Z,14Z,17Z)) (PMID 22907079); TG(24:0/22:5(4Z,7Z,10Z,13Z,16Z)/20:5(5Z,8Z,11Z,14Z,17Z)) (PMID 22907079); TG(24:0/22:5(4Z,7Z,10Z,13Z,16Z)/22:5(7Z,10Z,13Z,16Z,19Z)) (PMID 22907079); TG(24:0/22:5(4Z,7Z,10Z,13Z,16Z)/22:6(4Z,7Z,10Z,13Z,16Z,19Z)) (PMID 22907079); TG(24:0/22:5(4Z,7Z,10Z,13Z,16Z)/O-18:0) (PMID 22907079); TG(24:0/18:3(9Z,12Z,15Z)/24:0) (PMID 22907079); TG(24:0/18:3(9Z,12Z,15Z)/14:1(9Z)) (PMID 22907079); TG(24:0/18:3(9Z,12Z,15Z)/16:1(9Z)) (PMID 22907079); TG(24:0/18:3(9Z,12Z,15Z)/18:1(11Z)) (PMID 22907079); TG(24:0/18:3(9Z,12Z,15Z)/18:1(9Z)) (PMID 22907079); TG(24:0/18:3(9Z,12Z,15Z)/20:1(11Z)) (PMID 22907079); TG(24:0/18:3(9Z,12Z,15Z)/20:3(5Z,8Z,11Z)) (PMID 22907079); TG(24:0/18:3(9Z,12Z,15Z)/22:1(13Z)) (PMID 22907079); TG(24:0/18:3(9Z,12Z,15Z)/24:1(15Z)) (PMID 22907079); TG(24:0/18:3(9Z,12Z,15Z)/18:2(9Z,12Z)) (PMID 22907079); TG(24:0/18:3(9Z,12Z,15Z)/18:3(6Z,9Z,12Z)) (PMID 22907079); TG(24:0/18:3(9Z,12Z,15Z)/20:2n6) (PMID 22907079); TG(24:0/18:3(9Z,12Z,15Z)/20:3n6) (PMID 22907079); TG(24:0/18:3(9Z,12Z,15Z)/20:4(5Z,8Z,11Z,14Z)) (PMID 22907079); TG(24:0/18:3(9Z,12Z,15Z)/22:2(13Z,16Z)) (PMID 22907079); TG(24:0/18:3(9Z,12Z,15Z)/22:4(7Z,10Z,13Z,16Z)) (PMID 22907079); TG(24:0/18:3(9Z,12Z,15Z)/22:5(4Z,7Z,10Z,13Z,16Z)) (PMID 22907079); TG(24:0/18:3(9Z,12Z,15Z)/18:3(9Z,12Z,15Z)) (PMID 22907079); TG(24:0/18:3(9Z,12Z,15Z)/18:4(6Z,9Z,12Z,15Z)) (PMID 22907079); TG(24:0/18:3(9Z,12Z,15Z)/20:4(8Z,11Z,14Z,17Z)) (PMID 22907079); TG(24:0/18:3(9Z,12Z,15Z)/20:5(5Z,8Z,11Z,14Z,17Z)) (PMID 22907079); TG(24:0/18:3(9Z,12Z,15Z)/22:5(7Z,10Z,13Z,16Z,19Z)) (PMID 22907079); TG(24:0/18:3(9Z,12Z,15Z)/22:6(4Z,7Z,10Z,13Z,16Z,19Z)) (PMID 22907079); TG(24:0/18:3(9Z,12Z,15Z)/O-18:0) (PMID 22907079); TG(24:0/18:4(6Z,9Z,12Z,15Z)/24:0) (PMID 22907079); TG(24:0/18:4(6Z,9Z,12Z,15Z)/14:1(9Z)) (PMID 22907079); TG(24:0/18:4(6Z,9Z,12Z,15Z)/16:1(9Z)) (PMID 22907079); TG(24:0/18:4(6Z,9Z,12Z,15Z)/18:1(11Z)) (PMID 22907079); TG(24:0/18:4(6Z,9Z,12Z,15Z)/18:1(9Z)) (PMID 22907079); TG(24:0/18:4(6Z,9Z,12Z,15Z)/20:1(11Z)) (PMID 22907079); TG(24:0/18:4(6Z,9Z,12Z,15Z)/20:3(5Z,8Z,11Z)) (PMID 22907079); TG(24:0/18:4(6Z,9Z,12Z,15Z)/22:1(13Z)) (PMID 22907079); TG(24:0/18:4(6Z,9Z,12Z,15Z)/24:1(15Z)) (PMID 22907079); TG(24:0/18:4(6Z,9Z,12Z,15Z)/18:2(9Z,12Z)) (PMID 22907079); TG(24:0/18:4(6Z,9Z,12Z,15Z)/18:3(6Z,9Z,12Z)) (PMID 22907079); TG(24:0/18:4(6Z,9Z,12Z,15Z)/20:2n6) (PMID 22907079); TG(24:0/18:4(6Z,9Z,12Z,15Z)/20:3n6) (PMID 22907079); TG(24:0/18:4(6Z,9Z,12Z,15Z)/20:4(5Z,8Z,11Z,14Z)) (PMID 22907079); TG(24:0/18:4(6Z,9Z,12Z,15Z)/22:2(13Z,16Z)) (PMID 22907079); TG(24:0/18:4(6Z,9Z,12Z,15Z)/22:4(7Z,10Z,13Z,16Z)) (PMID 22907079); TG(24:0/18:4(6Z,9Z,12Z,15Z)/22:5(4Z,7Z,10Z,13Z,16Z)) (PMID 22907079); TG(24:0/18:4(6Z,9Z,12Z,15Z)/18:3(9Z,12Z,15Z)) (PMID 22907079); TG(24:0/18:4(6Z,9Z,12Z,15Z)/18:4(6Z,9Z,12Z,15Z)) (PMID 22907079); TG(24:0/18:4(6Z,9Z,12Z,15Z)/20:4(8Z,11Z,14Z,17Z)) (PMID 22907079); TG(24:0/18:4(6Z,9Z,12Z,15Z)/20:5(5Z,8Z,11Z,14Z,17Z)) (PMID 22907079); TG(24:0/18:4(6Z,9Z,12Z,15Z)/22:5(7Z,10Z,13Z,16Z,19Z)) (PMID 22907079); TG(24:0/18:4(6Z,9Z,12Z,15Z)/22:6(4Z,7Z,10Z,13Z,16Z,19Z)) (PMID 22907079); TG(24:0/18:4(6Z,9Z,12Z,15Z)/O-18:0) (PMID 22907079); TG(24:0/20:4(8Z,11Z,14Z,17Z)/24:0) (PMID 22907079); TG(24:0/20:4(8Z,11Z,14Z,17Z)/14:1(9Z)) (PMID 22907079); TG(24:0/20:4(8Z,11Z,14Z,17Z)/16:1(9Z)) (PMID 22907079); TG(24:0/20:4(8Z,11Z,14Z,17Z)/18:1(11Z)) (PMID 22907079); TG(24:0/20:4(8Z,11Z,14Z,17Z)/18:1(9Z)) (PMID 22907079); TG(24:0/20:4(8Z,11Z,14Z,17Z)/20:1(11Z)) (PMID 22907079); TG(24:0/20:4(8Z,11Z,14Z,17Z)/20:3(5Z,8Z,11Z)) (PMID 22907079); TG(24:0/20:4(8Z,11Z,14Z,17Z)/22:1(13Z)) (PMID 22907079); TG(24:0/20:4(8Z,11Z,14Z,17Z)/24:1(15Z)) (PMID 22907079); TG(24:0/20:4(8Z,11Z,14Z,17Z)/18:2(9Z,12Z)) (PMID 22907079); TG(24:0/20:4(8Z,11Z,14Z,17Z)/18:3(6Z,9Z,12Z)) (PMID 22907079); TG(24:0/20:4(8Z,11Z,14Z,17Z)/20:2n6) (PMID 22907079); TG(24:0/20:4(8Z,11Z,14Z,17Z)/20:3n6) (PMID 22907079); TG(24:0/20:4(8Z,11Z,14Z,17Z)/20:4(5Z,8Z,11Z,14Z)) (PMID 22907079); TG(24:0/20:4(8Z,11Z,14Z,17Z)/22:2(13Z,16Z)) (PMID 22907079); TG(24:0/20:4(8Z,11Z,14Z,17Z)/22:4(7Z,10Z,13Z,16Z)) (PMID 22907079); TG(24:0/20:4(8Z,11Z,14Z,17Z)/22:5(4Z,7Z,10Z,13Z,16Z)) (PMID 22907079); TG(24:0/20:4(8Z,11Z,14Z,17Z)/18:3(9Z,12Z,15Z)) (PMID 22907079); TG(24:0/20:4(8Z,11Z,14Z,17Z)/18:4(6Z,9Z,12Z,15Z)) (PMID 22907079); TG(24:0/20:4(8Z,11Z,14Z,17Z)/20:4(8Z,11Z,14Z,17Z)) (PMID 22907079); TG(24:0/20:4(8Z,11Z,14Z,17Z)/20:5(5Z,8Z,11Z,14Z,17Z)) (PMID 22907079); TG(24:0/20:4(8Z,11Z,14Z,17Z)/22:5(7Z,10Z,13Z,16Z,19Z)) (PMID 22907079); TG(24:0/20:4(8Z,11Z,14Z,17Z)/22:6(4Z,7Z,10Z,13Z,16Z,19Z)) (PMID 22907079); TG(24:0/20:4(8Z,11Z,14Z,17Z)/O-18:0) (PMID 22907079); TG(24:0/20:5(5Z,8Z,11Z,14Z,17Z)/24:0) (PMID 22907079); TG(24:0/20:5(5Z,8Z,11Z,14Z,17Z)/14:1(9Z)) (PMID 22907079); TG(24:0/20:5(5Z,8Z,11Z,14Z,17Z)/16:1(9Z)) (PMID 22907079); TG(24:0/20:5(5Z,8Z,11Z,14Z,17Z)/18:1(11Z)) (PMID 22907079); TG(24:0/20:5(5Z,8Z,11Z,14Z,17Z)/18:1(9Z)) (PMID 22907079); TG(24:0/20:5(5Z,8Z,11Z,14Z,17Z)/20:1(11Z)) (PMID 22907079); TG(24:0/20:5(5Z,8Z,11Z,14Z,17Z)/20:3(5Z,8Z,11Z)) (PMID 22907079); TG(24:0/20:5(5Z,8Z,11Z,14Z,17Z)/22:1(13Z)) (PMID 22907079); TG(24:0/20:5(5Z,8Z,11Z,14Z,17Z)/24:1(15Z)) (PMID 22907079); TG(24:0/20:5(5Z,8Z,11Z,14Z,17Z)/18:2(9Z,12Z)) (PMID 22907079); TG(24:0/20:5(5Z,8Z,11Z,14Z,17Z)/18:3(6Z,9Z,12Z)) (PMID 22907079); TG(24:0/20:5(5Z,8Z,11Z,14Z,17Z)/20:2n6) (PMID 22907079); TG(24:0/20:5(5Z,8Z,11Z,14Z,17Z)/20:3n6) (PMID 22907079); TG(24:0/20:5(5Z,8Z,11Z,14Z,17Z)/20:4(5Z,8Z,11Z,14Z)) (PMID 22907079); TG(24:0/20:5(5Z,8Z,11Z,14Z,17Z)/22:2(13Z,16Z)) (PMID 22907079); TG(24:0/20:5(5Z,8Z,11Z,14Z,17Z)/22:4(7Z,10Z,13Z,16Z)) (PMID 22907079); TG(24:0/20:5(5Z,8Z,11Z,14Z,17Z)/22:5(4Z,7Z,10Z,13Z,16Z)) (PMID 22907079); TG(24:0/20:5(5Z,8Z,11Z,14Z,17Z)/18:3(9Z,12Z,15Z)) (PMID 22907079); TG(24:0/20:5(5Z,8Z,11Z,14Z,17Z)/18:4(6Z,9Z,12Z,15Z)) (PMID 22907079); TG(24:0/20:5(5Z,8Z,11Z,14Z,17Z)/20:4(8Z,11Z,14Z,17Z)) (PMID 22907079); TG(24:0/20:5(5Z,8Z,11Z,14Z,17Z)/20:5(5Z,8Z,11Z,14Z,17Z)) (PMID 22907079); TG(24:0/20:5(5Z,8Z,11Z,14Z,17Z)/22:5(7Z,10Z,13Z,16Z,19Z)) (PMID 22907079); TG(24:0/20:5(5Z,8Z,11Z,14Z,17Z)/22:6(4Z,7Z,10Z,13Z,16Z,19Z)) (PMID 22907079); TG(24:0/20:5(5Z,8Z,11Z,14Z,17Z)/O-18:0) (PMID 22907079); TG(24:0/22:5(7Z,10Z,13Z,16Z,19Z)/24:0) (PMID 22907079); TG(24:0/22:5(7Z,10Z,13Z,16Z,19Z)/14:1(9Z)) (PMID 22907079); TG(24:0/22:5(7Z,10Z,13Z,16Z,19Z)/16:1(9Z)) (PMID 22907079); TG(24:0/22:5(7Z,10Z,13Z,16Z,19Z)/18:1(11Z)) (PMID 22907079); TG(24:0/22:5(7Z,10Z,13Z,16Z,19Z)/18:1(9Z)) (PMID 22907079); TG(24:0/22:5(7Z,10Z,13Z,16Z,19Z)/20:1(11Z)) (PMID 22907079); TG(24:0/22:5(7Z,10Z,13Z,16Z,19Z)/20:3(5Z,8Z,11Z)) (PMID 22907079); TG(24:0/22:5(7Z,10Z,13Z,16Z,19Z)/22:1(13Z)) (PMID 22907079); TG(24:0/22:5(7Z,10Z,13Z,16Z,19Z)/24:1(15Z)) (PMID 22907079); TG(24:0/22:5(7Z,10Z,13Z,16Z,19Z)/18:2(9Z,12Z)) (PMID 22907079); TG(24:0/22:5(7Z,10Z,13Z,16Z,19Z)/18:3(6Z,9Z,12Z)) (PMID 22907079); TG(24:0/22:5(7Z,10Z,13Z,16Z,19Z)/20:2n6) (PMID 22907079); TG(24:0/22:5(7Z,10Z,13Z,16Z,19Z)/20:3n6) (PMID 22907079); TG(24:0/22:5(7Z,10Z,13Z,16Z,19Z)/20:4(5Z,8Z,11Z,14Z)) (PMID 22907079); TG(24:0/22:5(7Z,10Z,13Z,16Z,19Z)/22:2(13Z,16Z)) (PMID 22907079); TG(24:0/22:5(7Z,10Z,13Z,16Z,19Z)/22:4(7Z,10Z,13Z,16Z)) (PMID 22907079); TG(24:0/22:5(7Z,10Z,13Z,16Z,19Z)/22:5(4Z,7Z,10Z,13Z,16Z)) (PMID 22907079); TG(24:0/22:5(7Z,10Z,13Z,16Z,19Z)/18:3(9Z,12Z,15Z)) (PMID 22907079); TG(24:0/22:5(7Z,10Z,13Z,16Z,19Z)/18:4(6Z,9Z,12Z,15Z)) (PMID 22907079); TG(24:0/22:5(7Z,10Z,13Z,16Z,19Z)/20:4(8Z,11Z,14Z,17Z)) (PMID 22907079); TG(24:0/22:5(7Z,10Z,13Z,16Z,19Z)/20:5(5Z,8Z,11Z,14Z,17Z)) (PMID 22907079); TG(24:0/22:5(7Z,10Z,13Z,16Z,19Z)/22:5(7Z,10Z,13Z,16Z,19Z)) (PMID 22907079); TG(24:0/22:5(7Z,10Z,13Z,16Z,19Z)/22:6(4Z,7Z,10Z,13Z,16Z,19Z)) (PMID 22907079); TG(24:0/22:5(7Z,10Z,13Z,16Z,19Z)/O-18:0) (PMID 22907079); TG(24:0/22:6(4Z,7Z,10Z,13Z,16Z,19Z)/24:0) (PMID 22907079); TG(24:0/22:6(4Z,7Z,10Z,13Z,16Z,19Z)/14:1(9Z)) (PMID 22907079); TG(24:0/22:6(4Z,7Z,10Z,13Z,16Z,19Z)/16:1(9Z)) (PMID 22907079); TG(24:0/22:6(4Z,7Z,10Z,13Z,16Z,19Z)/18:1(11Z)) (PMID 22907079); TG(24:0/22:6(4Z,7Z,10Z,13Z,16Z,19Z)/18:1(9Z)) (PMID 22907079); TG(24:0/22:6(4Z,7Z,10Z,13Z,16Z,19Z)/20:1(11Z)) (PMID 22907079); TG(24:0/22:6(4Z,7Z,10Z,13Z,16Z,19Z)/20:3(5Z,8Z,11Z)) (PMID 22907079); TG(24:0/22:6(4Z,7Z,10Z,13Z,16Z,19Z)/22:1(13Z)) (PMID 22907079); TG(24:0/22:6(4Z,7Z,10Z,13Z,16Z,19Z)/24:1(15Z)) (PMID 22907079); TG(24:0/22:6(4Z,7Z,10Z,13Z,16Z,19Z)/18:2(9Z,12Z)) (PMID 22907079); TG(24:0/22:6(4Z,7Z,10Z,13Z,16Z,19Z)/18:3(6Z,9Z,12Z)) (PMID 22907079); TG(24:0/22:6(4Z,7Z,10Z,13Z,16Z,19Z)/20:2n6) (PMID 22907079); TG(24:0/22:6(4Z,7Z,10Z,13Z,16Z,19Z)/20:3n6) (PMID 22907079); TG(24:0/22:6(4Z,7Z,10Z,13Z,16Z,19Z)/20:4(5Z,8Z,11Z,14Z)) (PMID 22907079); TG(24:0/22:6(4Z,7Z,10Z,13Z,16Z,19Z)/22:2(13Z,16Z)) (PMID 22907079); TG(24:0/22:6(4Z,7Z,10Z,13Z,16Z,19Z)/22:4(7Z,10Z,13Z,16Z)) (PMID 22907079); TG(24:0/22:6(4Z,7Z,10Z,13Z,16Z,19Z)/22:5(4Z,7Z,10Z,13Z,16Z)) (PMID 22907079); TG(24:0/22:6(4Z,7Z,10Z,13Z,16Z,19Z)/18:3(9Z,12Z,15Z)) (PMID 22907079); TG(24:0/22:6(4Z,7Z,10Z,13Z,16Z,19Z)/18:4(6Z,9Z,12Z,15Z)) (PMID 22907079); TG(24:0/22:6(4Z,7Z,10Z,13Z,16Z,19Z)/20:4(8Z,11Z,14Z,17Z)) (PMID 22907079); TG(24:0/22:6(4Z,7Z,10Z,13Z,16Z,19Z)/20:5(5Z,8Z,11Z,14Z,17Z)) (PMID 22907079); TG(24:0/22:6(4Z,7Z,10Z,13Z,16Z,19Z)/22:5(7Z,10Z,13Z,16Z,19Z)) (PMID 22907079); TG(24:0/22:6(4Z,7Z,10Z,13Z,16Z,19Z)/22:6(4Z,7Z,10Z,13Z,16Z,19Z)) (PMID 22907079); TG(24:0/22:6(4Z,7Z,10Z,13Z,16Z,19Z)/O-18:0) (PMID 22907079); TG(24:0/O-18:0/24:0) (PMID 22907079); TG(24:0/O-18:0/14:1(9Z)) (PMID 22907079); TG(24:0/O-18:0/16:1(9Z)) (PMID 22907079); TG(24:0/O-18:0/18:1(11Z)) (PMID 22907079); TG(24:0/O-18:0/18:1(9Z)) (PMID 22907079); TG(24:0/O-18:0/20:1(11Z)) (PMID 22907079); TG(24:0/O-18:0/20:3(5Z,8Z,11Z)) (PMID 22907079); TG(24:0/O-18:0/22:1(13Z)) (PMID 22907079); TG(24:0/O-18:0/24:1(15Z)) (PMID 22907079); TG(24:0/O-18:0/18:2(9Z,12Z)) (PMID 22907079); TG(24:0/O-18:0/18:3(6Z,9Z,12Z)) (PMID 22907079); TG(24:0/O-18:0/20:2n6) (PMID 22907079); TG(24:0/O-18:0/20:3n6) (PMID 22907079); TG(24:0/O-18:0/20:4(5Z,8Z,11Z,14Z)) (PMID 22907079); TG(24:0/O-18:0/22:2(13Z,16Z)) (PMID 22907079); TG(24:0/O-18:0/22:4(7Z,10Z,13Z,16Z)) (PMID 22907079); TG(24:0/O-18:0/22:5(4Z,7Z,10Z,13Z,16Z)) (PMID 22907079); TG(24:0/O-18:0/18:3(9Z,12Z,15Z)) (PMID 22907079); TG(24:0/O-18:0/18:4(6Z,9Z,12Z,15Z)) (PMID 22907079); TG(24:0/O-18:0/20:4(8Z,11Z,14Z,17Z)) (PMID 22907079); TG(24:0/O-18:0/20:5(5Z,8Z,11Z,14Z,17Z)) (PMID 22907079); TG(24:0/O-18:0/22:5(7Z,10Z,13Z,16Z,19Z)) (PMID 22907079); TG(24:0/O-18:0/22:6(4Z,7Z,10Z,13Z,16Z,19Z)) (PMID 22907079); TG(14:1(9Z)/14:0/14:1(9Z)) (PMID 22907079); TG(14:1(9Z)/14:0/16:1(9Z)) (PMID 22907079); TG(14:1(9Z)/14:0/18:1(11Z)) (PMID 22907079); TG(14:1(9Z)/14:0/18:1(9Z)) (PMID 22907079); TG(14:1(9Z)/14:0/20:1(11Z)) (PMID 22907079); TG(14:1(9Z)/14:0/20:3(5Z,8Z,11Z)) (PMID 22907079); TG(14:1(9Z)/14:0/22:1(13Z)) (PMID 22907079); TG(14:1(9Z)/14:0/24:1(15Z)) (PMID 22907079); TG(14:1(9Z)/14:0/18:2(9Z,12Z)) (PMID 22907079); TG(14:1(9Z)/14:0/18:3(6Z,9Z,12Z)) (PMID 22907079); TG(14:1(9Z)/14:0/20:2n6) (PMID 22907079); TG(14:1(9Z)/14:0/20:3n6) (PMID 22907079); TG(14:1(9Z)/14:0/20:4(5Z,8Z,11Z,14Z)) (PMID 22907079); TG(14:1(9Z)/14:0/22:2(13Z,16Z)) (PMID 22907079); TG(14:1(9Z)/14:0/22:4(7Z,10Z,13Z,16Z)) (PMID 22907079); TG(14:1(9Z)/14:0/22:5(4Z,7Z,10Z,13Z,16Z)) (PMID 22907079); TG(14:1(9Z)/14:0/18:3(9Z,12Z,15Z)) (PMID 22907079); TG(14:1(9Z)/14:0/18:4(6Z,9Z,12Z,15Z)) (PMID 22907079); TG(14:1(9Z)/14:0/20:4(8Z,11Z,14Z,17Z)) (PMID 22907079); TG(14:1(9Z)/14:0/20:5(5Z,8Z,11Z,14Z,17Z)) (PMID 22907079); TG(14:1(9Z)/14:0/22:5(7Z,10Z,13Z,16Z,19Z)) (PMID 22907079); TG(14:1(9Z)/14:0/22:6(4Z,7Z,10Z,13Z,16Z,19Z)) (PMID 22907079); TG(14:1(9Z)/14:0/O-18:0) (PMID 22907079); TG(14:1(9Z)/15:0/14:1(9Z)) (PMID 22907079); TG(14:1(9Z)/15:0/16:1(9Z)) (PMID 22907079); TG(14:1(9Z)/15:0/18:1(11Z)) (PMID 22907079); TG(14:1(9Z)/15:0/18:1(9Z)) (PMID 22907079); TG(14:1(9Z)/15:0/20:1(11Z)) (PMID 22907079); TG(14:1(9Z)/15:0/20:3(5Z,8Z,11Z)) (PMID 22907079); TG(14:1(9Z)/15:0/22:1(13Z)) (PMID 22907079); TG(14:1(9Z)/15:0/24:1(15Z)) (PMID 22907079); TG(14:1(9Z)/15:0/18:2(9Z,12Z)) (PMID 22907079); TG(14:1(9Z)/15:0/18:3(6Z,9Z,12Z)) (PMID 22907079); TG(14:1(9Z)/15:0/20:2n6) (PMID 22907079); TG(14:1(9Z)/15:0/20:3n6) (PMID 22907079); TG(14:1(9Z)/15:0/20:4(5Z,8Z,11Z,14Z)) (PMID 22907079); TG(14:1(9Z)/15:0/22:2(13Z,16Z)) (PMID 22907079); TG(14:1(9Z)/15:0/22:4(7Z,10Z,13Z,16Z)) (PMID 22907079); TG(14:1(9Z)/15:0/22:5(4Z,7Z,10Z,13Z,16Z)) (PMID 22907079); TG(14:1(9Z)/15:0/18:3(9Z,12Z,15Z)) (PMID 22907079); TG(14:1(9Z)/15:0/18:4(6Z,9Z,12Z,15Z)) (PMID 22907079); TG(14:1(9Z)/15:0/20:4(8Z,11Z,14Z,17Z)) (PMID 22907079); TG(14:1(9Z)/15:0/20:5(5Z,8Z,11Z,14Z,17Z)) (PMID 22907079); TG(14:1(9Z)/15:0/22:5(7Z,10Z,13Z,16Z,19Z)) (PMID 22907079); TG(14:1(9Z)/15:0/22:6(4Z,7Z,10Z,13Z,16Z,19Z)) (PMID 22907079); TG(14:1(9Z)/15:0/O-18:0) (PMID 22907079); TG(14:1(9Z)/16:0/14:1(9Z)) (PMID 22907079); TG(14:1(9Z)/16:0/16:1(9Z)) (PMID 22907079); TG(14:1(9Z)/16:0/18:1(11Z)) (PMID 22907079); TG(14:1(9Z)/16:0/18:1(9Z)) (PMID 22907079); TG(14:1(9Z)/16:0/20:1(11Z)) (PMID 22907079); TG(14:1(9Z)/16:0/20:3(5Z,8Z,11Z)) (PMID 22907079); TG(14:1(9Z)/16:0/22:1(13Z)) (PMID 22907079); TG(14:1(9Z)/16:0/24:1(15Z)) (PMID 22907079); TG(14:1(9Z)/16:0/18:2(9Z,12Z)) (PMID 22907079); TG(14:1(9Z)/16:0/18:3(6Z,9Z,12Z)) (PMID 22907079); TG(14:1(9Z)/16:0/20:2n6) (PMID 22907079); TG(14:1(9Z)/16:0/20:3n6) (PMID 22907079); TG(14:1(9Z)/16:0/20:4(5Z,8Z,11Z,14Z)) (PMID 22907079); TG(14:1(9Z)/16:0/22:2(13Z,16Z)) (PMID 22907079); TG(14:1(9Z)/16:0/22:4(7Z,10Z,13Z,16Z)) (PMID 22907079); TG(14:1(9Z)/16:0/22:5(4Z,7Z,10Z,13Z,16Z)) (PMID 22907079); TG(14:1(9Z)/16:0/18:3(9Z,12Z,15Z)) (PMID 22907079); TG(14:1(9Z)/16:0/18:4(6Z,9Z,12Z,15Z)) (PMID 22907079); TG(14:1(9Z)/16:0/20:4(8Z,11Z,14Z,17Z)) (PMID 22907079); TG(14:1(9Z)/16:0/20:5(5Z,8Z,11Z,14Z,17Z)) (PMID 22907079)